1262959.0 (lanl/friendlyNets): D-Glutamine and D-glutamate metabolism
Organism: Ruminococcus sp. CAG:488
3 reactions and 3 genes.
The model file names no subsystems; reactions are grouped by the subsystem or pathway that their identifiers have in BiGG, VMH, KEGG or MetaCyc, so a group may be only a fragment of its pathway.

- UDP-MurNAc + ATP + L-Alanine => UDP-N-acetylmuramoyl-L-alanine + ADP + Phosphate + H+ in the cytosol. UDP-N-acetylmuramate:L-alanine ligase (ADP-forming) (EC 6.3.2.8), encoded by CDA19476.1.
- D-Glutamate + ATP + UDP-N-acetylmuramoyl-L-alanine => ADP + Phosphate + H+ + UDP-N-acetylmuramoyl-L-alanyl-D-glutamate in the cytosol. UDP-N-acetylmuramoyl-L-alanine:D-glutamate ligase(ADP-forming) (EC 6.3.2.9), encoded by CDA20402.1.
- L-Glutamate <=> D-Glutamate in the cytosol. glutamate racemase (EC 5.1.1.3), encoded by CDA20401.1.

Genes: CDA19476.1, CDA20402.1, CDA20401.1